Lactobacillus reuteri strain 117n (Tjmoutinho/Lactobacillus): Butanoate metabolism
Organism: Limosilactobacillus reuteri
3 reactions and 2 genes.
The model file names no subsystems; reactions are grouped by the subsystem or pathway that their identifiers have in BiGG, VMH, KEGG or MetaCyc, so a group may be only a fragment of its pathway.

1. (R,R)-Butane-2,3-diol:NAD+ oxidoreductase (rxn02112_c), EC 1.1.1.4
   NAD + BDOH <-> NADH + H+ + ACTN  (cytosol)
   Genes: 1598_._328_._peg_._1339

2. (R)-Acetoin racemase (rxn02115_c), EC 5.1.2.4
   ACTN <-> (S)-Acetoin  (cytosol)
   Genes: 1598_._328_._peg_._661

3. Acetoin:NAD+ oxidoreductase (rxn01685_c), EC 1.1.1.-, 1.1.1.304, 1.1.1.5
   NAD + ACTN <-> NADH + H+ + DTYL  (cytosol)
   Genes: 1598_._328_._peg_._1339